One subsystem of AGORA2 Helicobacter pylori HP250ASi, a genome-scale metabolic model of Helicobacter pylori HP250ASi, version 2.01: 10 reactions and 11 genes.
Reactions are grouped by the subsystem they have in other AGORA2 strains.

1. Carbamoyl-Phosphate Synthase (Glutamine-Hydrolysing), EC 6.3.5.5
   2 ATP + L-glutamine + Water + Bicarbonate -> 2 ADP + Carbamoyl phosphate + L-glutamate + 2 proton + hydrogenphosphate  (cytoplasm)
   Genes: 1159069.3.1379_1.peg or 1159069.3.1418_4.peg

2. aspartate carbamoyltransferase, EC 2.1.3.2
   L-aspartate + Carbamoyl phosphate -> N-Carbamoyl-L-aspartate + proton + hydrogenphosphate  (cytoplasm)
   Genes: 1159069.3.566_5.peg

3. Dihydroorotase, EC 3.5.2.3
   (S)-dihydroorotate + Water <-> N-Carbamoyl-L-aspartate + proton  (cytoplasm)
   Genes: 1159069.3.341_6.peg

4. CTP Synthase (Glutamine), EC 6.3.4.2
   ATP + L-glutamine + Water + UTP -> ADP + CTP + L-glutamate + 2 proton + hydrogenphosphate  (cytoplasm)
   Genes: 1159069.3.586_19.peg

5. dihydoorotic acid dehydrogenase (quinone8), EC 1.3.5.2
   (S)-dihydroorotate + Ubiquinone-8 -> Orotate + Ubiquinol-8  (cytoplasm)
   Genes: 1159069.3.493_7.peg

6. Orotidine-5-phosphate pyrophosphate phosphoribosyltransferase, EC 2.4.2.10
   Orotate + 5-Phospho-alpha-D-ribose 1-diphosphate -> Orotidine 5-phosphate + Diphosphate  (cytoplasm)
   Genes: 1159069.3.1331_13.peg

7. Orotidine-5-Phosphate Decarboxylase, EC 4.1.1.23
   proton + Orotidine 5-phosphate -> Carbon dioxide + UMP  (cytoplasm)
   Genes: 1159069.3.4_14.peg

8. dihydroorotic acid (menaquinone-8), EC 1.3.5.2
   (S)-dihydroorotate + Menaquinone 8 -> Menaquinol 8 + Orotate  (cytoplasm)
   Genes: 1159069.3.493_7.peg

9. Uridine Kinase (ATP:Uridine), EC 2.7.1.213, 2.7.1.48
   ATP + Uridine -> ADP + proton + UMP  (cytoplasm)

10. yUMP synthetase, EC 4.2.1.70
   alpha-D-Ribose 5-phosphate + uracil <-> Water + Pseudouridine 5-phosphate  (cytoplasm)
   Genes: (unknown gene and HMPREF1441_RS00385) or (HMPREF1441_RS05795 and unknown gene and HMPREF1441_RS06640 and unknown genes

Genes: 1159069.3.566_5.peg, 1159069.3.1379_1.peg, 1159069.3.1418_4.peg, 1159069.3.586_19.peg, 1159069.3.493_7.peg, 1159069.3.341_6.peg, 1159069.3.4_14.peg, 1159069.3.1331_13.peg, HMPREF1441_RS00385, HMPREF1441_RS05795, HMPREF1441_RS06640

Subsystem: Pyrimidine synthesis